Penicillin and cephalosporin biosynthesis in Magnetospirillum magneticum (strain AMB-1 / ATCC 700264)
Subsystem of Path2Models BMID000000141680, a genome-scale metabolic model of Magnetospirillum magneticum (strain AMB-1 / ATCC 700264). It holds 1 reaction and 1 gene.
The model assigns no subsystems; reactions are grouped by the KEGG pathway of their KEGG reaction, so a group may be only a fragment of its pathway. Arrows are two-way because the pipeline did not curate directions.

- H2O + penicillin ⇌ 6-aminopenicillanic acid zwitterion + fatty acid anion in the intracellular. Penicillin amidohydrolase (EC 3.5.1.11), encoded by amb2576. KEGG R02170.